AGORA2 Helicobacter pylori NQ315: Pyrimidine catabolism
Organism: Helicobacter pylori NQ315
7 reactions and 6 genes.
Reactions are grouped by the subsystem they have in other AGORA2 strains.

reaction | equation | compartment | EC | gene rule | PMID
2DOHMC5DPT: ATP:2-deoxy-5-hydroxymethylcytidine-5-diphosphate phosphotransferase | 2-Deoxy-5-hydroxymethylcytidine-5-diphosphate + ATP <=> 2-Deoxy-5-hydroxymethylcytidine-5-triphosphate + ADP | cytoplasm | - | WP_000813742.1 | -
CYTD: Cytidine Deaminase | Cytidine + H2O + H+ => Ammonium + Uridine | cytoplasm | 3.5.4.5 | HPNQ315_RS06725 | -
DCYTD: Deoxycytidine Deaminase | Deoxycytidine + H2O + H+ => Deoxyuridine + Ammonium | cytoplasm | 3.5.4.5 | HPNQ315_RS06725 | -
DUTPDP: DUTP Diphosphatase | dUTP + H2O => dUMP + H+ + Diphosphate | cytoplasm | 3.6.1.-, 3.6.1.23, 3.6.1.9 | HPNQ315_RS01130 or WP_000694175.1 | -
NTD1: 5-Nucleotidase (dUMP) | dUMP + H2O => Deoxyuridine + phosphate | cytoplasm | 3.1.3.5, 3.1.3.89 | HPNQ315_RS05295 | -
r0236: 5, 6-Dihydrouracil:NAD+ Oxidoreductase | 5,6-dihydrouracil + NAD+ => H+ + NADH + uracil | cytoplasm | 1.3.1.1 | WP_000643501.1 | -
r0330: 5, 6-Dihydrothymine:NAD+ Oxidoreductase | H+ + NADH + Thymine => 5,6-dihydrothymine + NAD+ | cytoplasm | 1.3.1.1 | WP_000643501.1 | -